Glyoxylate Metabolism in Escherichia coli (genome 562.63863)
Subsystem of BiGGr 562_63863, a genome-scale metabolic model of Escherichia coli (genome 562.63863). It holds 5 reactions and 4 genes.
The model file names no subsystems; reactions are grouped by the subsystem or pathway that their identifiers have in BiGG, VMH, KEGG or MetaCyc, so a group may be only a fragment of its pathway.

1. glycerate kinase (GLYCK), EC 2.7.1.31
   ATP(4-) + D-glycerate => 3-phosphonato-D-glycerate(3-) + ADP(3-) + hydron  (cytosol)
   Genes: AMNPINJH_03464
   Rhea 23516

2. glyoxalate carboligase (GLXCL), EC 4.1.1.47
   2 glyoxylate + hydron => 2-hydroxy-3-oxopropanoate + CO2  (cytosol)
   Genes: AMNPINJH_03470
   Rhea 10136

3. Glycolate dehydrogenase (NAD) (GLYCLTDx), EC 1.1.1.26, 1.1.1.29, 1.1.1.79
   glyoxylate + hydron + NADH(2-) => glycolate + NAD(1-)  (cytosol)
   Genes: AMNPINJH_00238 or AMNPINJH_02861
   Rhea 18229

4. Glycolate dehydrogenase (NADP) (GLYCLTDy), EC 1.1.1.79
   glyoxylate + hydron + NADPH(4-) => glycolate + NADP(3-)  (cytosol)
   Genes: AMNPINJH_02861 or AMNPINJH_00238
   Rhea 10992

5. Dehydroglycine Hydratase (DHGLYH)
   dehydroglycinate + H2O + hydron => glyoxylate + ammonium  (cytosol)
   Genes: none (spontaneous)
   Rhea 33347

Genes: AMNPINJH_03470, AMNPINJH_00238, AMNPINJH_02861, AMNPINJH_03464